filtered-Reactions.tbl (DriesClose/Validation-PaRMMoSaHN): glycolysis IV (plant cytosol)
Organism: an organism or community that the file does not name
35 reactions and 11 genes.

reaction | equation | compartment | EC | gene rule | PMID
rxn00459_c0: 2-phospho-D-glycerate hydro-lyase (phosphoenolpyruvate-forming) | 2-Phospho-D-glycerate <-> H2O + Phosphoenolpyruvate | cytosol | 4.2.1.11 | KDHFCO_01500 or KDHFCO_01505 or KDHFCO_03280 | -
rxn00148_c0: ATP:pyruvate 2-O-phosphotransferase | H+ + ADP + Phosphoenolpyruvate -> Pyruvate + ATP | cytosol | 2.7.1.40 | KDHFCO_05865 | -
rxn00304_c0: GTP:pyruvate 2-O-phosphotransferase | H+ + Phosphoenolpyruvate + GDP -> Pyruvate + GTP | cytosol | 2.7.1.40 | KDHFCO_05865 | -
rxn00411_c0: CTP:pyruvate 2-O-phosphotransferase | H+ + Phosphoenolpyruvate + CDP -> Pyruvate + CTP | cytosol | 2.7.1.40 | KDHFCO_05865 | -
rxn00554_c0: CTP:D-fructose-6-phosphate 1-phosphotransferase | CTP + D-fructose-6-phosphate -> H+ + CDP + D-fructose-1,6-bisphosphate | cytosol | 2.7.1.11 | KDHFCO_05860 | -
rxn00786_c0: D-fructose-1,6-bisphosphate D-glyceraldehyde-3-phosphate-lyase (glycerone-phosphate-forming) | D-fructose-1,6-bisphosphate <-> Glycerone-phosphate + Glyceraldehyde3-phosphate | cytosol | 4.1.2.13, 4.1.2.7 | KDHFCO_11230 | -
rxn00747_c0: D-glyceraldehyde-3-phosphate aldose-ketose-isomerase | Glyceraldehyde3-phosphate <-> Glycerone-phosphate | cytosol | 5.3.1.1 | KDHFCO_07435 | -
rxn01334_c0: Sedoheptulose 1,7-bisphosphate D-glyceraldehyde-3-phosphate-lyase | Sedoheptulose 1,7-bisphosphate <-> Glycerone-phosphate + D-Erythrose4-phosphate | cytosol | 4.1.2.13, 4.1.2.7 | KDHFCO_11230 | -
rxn01870_c0: D-Fructose 1-phosphate D-glyceraldehyde-3-phosphate-lyase | D-fructose-1-phosphate <-> Glycerone-phosphate + D-Glyceraldehyde | cytosol | 4.1.2.13, 4.1.2.7 | KDHFCO_11230 | -
rxn15116_c0: beta-D-fructose-1,6-bisphosphate D-glyceraldehyde-3-phosphate-lyase (glycerone-phosphate-forming) | 1,6-di-O-phosphonato-beta-D-fructofuranose <-> Glycerone-phosphate + Glyceraldehyde3-phosphate | cytosol | 4.1.2.13, 4.1.2.7 | KDHFCO_11230 | -
rxn00781_c0: D-Glyceraldehyde-3-phosphate:NAD+ oxidoreductase(phosphorylating) | Phosphate + NAD + Glyceraldehyde3-phosphate <-> H+ + NADH + 1,3-Bisphospho-D-glycerate | cytosol | 1.2.1.12 | KDHFCO_02840 or KDHFCO_13210 | -
rxn01100_c0: ATP:3-phospho-D-glycerate 1-phosphotransferase | ATP + 3-Phosphoglycerate <-> ADP + 1,3-Bisphospho-D-glycerate | cytosol | 2.7.2.3 | KDHFCO_01325 | -
rxn01346_c0: CTP:Sedoheptulose 7-phosphate 1-phosphotransferase | CTP + Sedoheptulose7-phosphate -> H+ + CDP + Sedoheptulose 1,7-bisphosphate | cytosol | 2.7.1.11 | KDHFCO_05860 | -
rxn02315_c0: CTP:D-Tagatose 6-phosphate 1-phosphotransferase | CTP + D-Tagatose 6-phosphate -> H+ + CDP + D-Tagatose 1,6-biphosphate | cytosol | 2.7.1.11 | KDHFCO_05860 | -
rxn15063_c0: CTP:D-fructose-6-phosphate 1-phosphotransferase | CTP + 6-O-phosphonato-beta-D-fructofuranose -> H+ + CDP + 1,6-di-O-phosphonato-beta-D-fructofuranose | cytosol | 2.7.1.11 | KDHFCO_05860 | -
rxn00460_c0: UTP:pyruvate 2-O-phosphotransferase | H+ + UDP + Phosphoenolpyruvate -> Pyruvate + UTP | cytosol | 2.7.1.40 | KDHFCO_05865 | -
rxn00556_c0: UTP:D-fructose-6-phosphate 1-phosphotransferase | UTP + D-fructose-6-phosphate -> H+ + UDP + D-fructose-1,6-bisphosphate | cytosol | 2.7.1.11 | KDHFCO_05860 | -
rxn01347_c0: UTP:Sedoheptulose 7-phosphate 1-phosphotransferase | UTP + Sedoheptulose7-phosphate -> H+ + UDP + Sedoheptulose 1,7-bisphosphate | cytosol | 2.7.1.11 | KDHFCO_05860 | -
rxn02316_c0: UTP:D-Tagatose 6-phosphate 1-phosphotransferase | UTP + D-Tagatose 6-phosphate -> H+ + UDP + D-Tagatose 1,6-biphosphate | cytosol | 2.7.1.11 | KDHFCO_05860 | -
rxn15065_c0: UTP:D-fructose-6-phosphate 1-phosphotransferase | UTP + 6-O-phosphonato-beta-D-fructofuranose -> H+ + UDP + 1,6-di-O-phosphonato-beta-D-fructofuranose | cytosol | 2.7.1.11 | KDHFCO_05860 | -
rxn00517_c0: ITP:pyruvate 2-O-phosphotransferase | H+ + Phosphoenolpyruvate + IDP -> Pyruvate + ITP | cytosol | 2.7.1.40 | KDHFCO_05865 | -
rxn00557_c0: ITP:D-fructose-6-phosphate 1-phosphotransferase | ITP + D-fructose-6-phosphate -> H+ + IDP + D-fructose-1,6-bisphosphate | cytosol | 2.7.1.11 | KDHFCO_05860 | -
rxn01348_c0: ITP:Sedoheptulose 7-phosphate 1-phosphotransferase | ITP + Sedoheptulose7-phosphate -> H+ + IDP + Sedoheptulose 1,7-bisphosphate | cytosol | 2.7.1.11 | KDHFCO_05860 | -
rxn02317_c0: ITP:D-Tagatose 6-phosphate 1-phosphotransferase | ITP + D-Tagatose 6-phosphate -> H+ + IDP + D-Tagatose 1,6-biphosphate | cytosol | 2.7.1.11 | KDHFCO_05860 | -
rxn15066_c0: ITP:D-fructose-6-phosphate 1-phosphotransferase | ITP + 6-O-phosphonato-beta-D-fructofuranose -> H+ + IDP + 1,6-di-O-phosphonato-beta-D-fructofuranose | cytosol | 2.7.1.11 | KDHFCO_05860 | -
rxn00840_c0: dATP:pyruvate 2-O-phosphotransferase | H+ + Phosphoenolpyruvate + dADP -> Pyruvate + dATP | cytosol | 2.7.1.40 | KDHFCO_05865 | -
rxn01354_c0: dGTP:pyruvate 2-O-phosphotransferase | H+ + Phosphoenolpyruvate + dGDP -> Pyruvate + dGTP | cytosol | 2.7.1.40 | KDHFCO_05865 | -
rxn01667_c0: NTP:pyruvate O2-phosphotransferase | H+ + Phosphoenolpyruvate + NDP -> Pyruvate + NTP | cytosol | 2.7.1.40 | KDHFCO_05865 | -
rxn00545_c0: ATP:D-fructose-6-phosphate 1-phosphotransferase | ATP + D-fructose-6-phosphate -> H+ + ADP + D-fructose-1,6-bisphosphate | cytosol | 2.7.1.11 | KDHFCO_05860 | -
rxn00551_c0: diphosphate:D-fructose-6-phosphate 1-phosphotransferase | PPi + D-fructose-6-phosphate -> Phosphate + H+ + D-fructose-1,6-bisphosphate | cytosol | 2.7.1.90 | KDHFCO_05860 | -
rxn01343_c0: ATP:Sedoheptulose 7-phosphate 1-phosphotransferase | ATP + Sedoheptulose7-phosphate -> H+ + ADP + Sedoheptulose 1,7-bisphosphate | cytosol | 2.7.1.11 | KDHFCO_05860 | -
rxn02314_c0: ATP:D-tagatose-6-phosphate 1-phosphotransferase | ATP + D-Tagatose 6-phosphate -> H+ + ADP + D-Tagatose 1,6-biphosphate | cytosol | 2.7.1.11 | KDHFCO_05860 or KDHFCO_08145 | -
rxn02936_c0: 3-Phospho-D-erythronate hydro-lyase | 3-Phospho-D-erythronate <-> H2O + Phosphoenol-4-deoxy-3-tetrulosonate | cytosol | 4.2.1.11 | KDHFCO_01500 or KDHFCO_01505 or KDHFCO_03280 | -
rxn15298_c0: diphosphate:beta-D-fructose-6-phosphate 1-phosphotransferase | PPi + 6-O-phosphonato-beta-D-fructofuranose -> Phosphate + H+ + 1,6-di-O-phosphonato-beta-D-fructofuranose | cytosol | 2.7.1.90 | KDHFCO_05860 | -
rxn15493_c0: ATP:D-fructose-6-phosphate 1-phosphotransferase | ATP + 6-O-phosphonato-beta-D-fructofuranose -> H+ + ADP + 1,6-di-O-phosphonato-beta-D-fructofuranose | cytosol | 2.7.1.11 | KDHFCO_05860 | -